Path2Models BMID000000141302: Limonene and pinene degradation
Organism: Corynebacterium variabile (strain DSM 44702 / JCM 12073 / NCIMB 30131)
2 reactions and 3 genes.
The model assigns no subsystems; reactions are grouped by the KEGG pathway of their KEGG reaction, so a group may be only a fragment of its pathway. Arrows are two-way because the pipeline did not curate directions.

- 3-Hydroxy-2,6-dimethyl-5-methylene-heptanoyl-CoA <-> trans-2-Methyl-5-isopropylhexa-2,5-dienoyl-CoA + H2O in the intracellular. trans-2-Methyl-5-isopropylhexa-2,5-dienoyl-CoA hydro-lyase (EC 4.2.1.17), encoded by CVAR_0287 or CVAR_0642 or CVAR_3049.
- 3-Hydroxy-2,6-dimethyl-5-methylene-heptanoyl-CoA <-> cis-2-Methyl-5-isopropylhexa-2,5-dienoyl-CoA + H2O in the intracellular. cis-2-Methyl-5-isopropylhexa-2,5-dienoyl-CoA hydro-lyase (EC 4.2.1.17), encoded by CVAR_0287 or CVAR_0642 or CVAR_3049.

Genes: CVAR_0287, CVAR_0642, CVAR_3049